One subsystem of AGORA2 Clostridioides difficile 050 P50 2011, a genome-scale metabolic model of Clostridioides difficile 050 P50 2011, version 2.01: 6 reactions and 10 genes.

1. N-Acetyl-D-galactosaminyl-(N-acetylneuraminyl)-D-galactosyl-D-glucosylceramide Hydrolase
   N-Acetyl-D-galactosaminyl-1,4-beta-N-acetylneuraminyl-2,3-alpha-D- galactosyl-1,4-beta-D-glucosylceramide + Water ⇌ N-acetylneuraminate + GA2  (cytosol)
   Genes: HMPREF1123_RS18155 or HMPREF1123_RS18675 or WP_003425554.1 or HMPREF1123_RS18520 or HMPREF1123_RS12965 or WP_032511766.1

2. (N-Acetylneuraminyl)-D-galactosyl-D-glucosylceramide hydrolase
   beta-D-Galactosyl-1,4-beta-D-glucosylceramide + N-acetylneuraminate ⇌ alpha-N-acetylneuraminosyl-(2->3)-beta-D-galactosyl-(1->4)-beta-D-glucosylceramide(1-) + Water  (cytosol)
   Genes: HMPREF1123_RS12965 or WP_032511766.1 or HMPREF1123_RS18520 or HMPREF1123_RS18675 or WP_003425554.1 or HMPREF1123_RS18155

3. Sphingomyelin Phosphodiesterase, EC 3.1.4.12
   Water + sphingomyelin betaine → choline phosphate(1-) + N-acylsphingosine + proton  (cytosol)
   Genes: HMPREF1123_RS08450 or HMPREF1123_RS11260 or HMPREF1123_RS08455

4. S-Adenosyl-L-Methionine:Phosphodimethylethanolamine N-Methyltransferase, EC 2.1.1.103
   Phosphodimethylethanolamine + S-Adenosyl-L-methionine ⇌ S-Adenosyl-L-homocysteine + choline phosphate(1-)  (cytosol)
   Genes: WP_021388312.1

5. S-Adenosyl-L-Methionine:Methylethanolamine Phosphate N-Methyltransferase, EC 2.1.1.103
   N-methylethanolaminium phosphate(1-) + S-Adenosyl-L-methionine ⇌ Phosphodimethylethanolamine + S-Adenosyl-L-homocysteine + 2 proton  (cytosol)
   Genes: WP_021388312.1

6. Sialidase, Cytosol (Neu2)
   N-acetylneuraminosyl-D-galactosyl-N-acetyl-D-galactosaminyl-(N-acetylneuraminosyl)-D-galactosyl-D-glucosylceramide dianion + Water → N-acetylneuraminate + ganglioside GM1  (cytosol)
   Genes: HMPREF1123_RS18155 or WP_003425554.1 or HMPREF1123_RS18675 or HMPREF1123_RS18520 or WP_032511766.1 or HMPREF1123_RS12965

Genes: HMPREF1123_RS18155, HMPREF1123_RS18675, WP_003425554.1, HMPREF1123_RS18520, HMPREF1123_RS12965, WP_032511766.1, HMPREF1123_RS08450, HMPREF1123_RS11260, HMPREF1123_RS08455, WP_021388312.1

Subsystem: Sphingolipid metabolism